AGORA2 Streptococcus agalactiae BSU260: Transport, extracellular (part 2 of 3)
Organism: Streptococcus agalactiae BSU260
471 reactions and 129 genes.

- Di-N-Desethylamiodarone (DDEA) [cytosol] → Di-N-Desethylamiodarone (DDEA) [extracellular space]. beta-glucuronidase reaction product export Di-N-Desethylamiodarone (DDEA), no gene assigned.
- Desmethylastemozole Glucuronide [extracellular space] → Desmethylastemozole Glucuronide [cytosol]. transport of D-Glucuronate Desmethylastemozole Glucuronide, encoded by 1105231.3.1453_58.peg.
- Desmethylastemizole [cytosol] → Desmethylastemizole [extracellular space]. beta-glucuronidase reaction product export Desmethylastemizole, no gene assigned.
- ATP [cytosol] + Gemcitabine [extracellular space] + H2O [cytosol] → ADP [cytosol] + Gemcitabine [cytosol] + H+ [cytosol] + phosphate [cytosol]. Gemcitabine (2,2-difluorodeoxycytidine) Purine nucleoside ABC transporter, encoded by 1105231.3.1674_23.peg or 1105231.3.1680_22.peg or 1105231.3.1681_23.peg or 1105231.3.1682_24.peg or 1105231.3.1683_25.peg.
- 2,2-Difluorodeoxyuridine [cytosol] → 2,2-Difluorodeoxyuridine [extracellular space]. 2,2-Difluorodeoxyuridine export, encoded by 1105231.3.1674_23.peg or 1105231.3.1680_22.peg or 1105231.3.1681_23.peg or 1105231.3.1682_24.peg or 1105231.3.1683_25.peg.
- Digoxin 16-Glucuronide [extracellular space] → Digoxin 16-Glucuronide [cytosol]. transport of D-Glucuronate Digoxin 16-Glucuronide, encoded by 1105231.3.1453_58.peg.
- Digoxin [cytosol] → Digoxin [extracellular space]. beta-glucuronidase reaction product export Digoxin, no gene assigned.
- Deleobuvir Glucuronide [extracellular space] → Deleobuvir Glucuronide [cytosol]. transport of D-Glucuronate Deleobuvir Glucuronide, encoded by 1105231.3.1453_58.peg.
- Deleobuvir [cytosol] → Deleobuvir [extracellular space]. beta-glucuronidase reaction product export Deleobuvir, no gene assigned.
- 5-O-Desmethyl Donepezil [cytosol] → 5-O-Desmethyl Donepezil [extracellular space]. beta-glucuronidase reaction product export 5-O-Desmethyl Donepezil, no gene assigned.
- 6-O-Desmethyldonepezil [cytosol] → 6-O-Desmethyldonepezil [extracellular space]. beta-glucuronidase reaction product export 6-O-Desmethyldonepezil, no gene assigned.
- Donepezil Metabolite M11 [extracellular space] → Donepezil Metabolite M11 [cytosol]. transport of D-Glucuronate Donepezil Metabolite M11, encoded by 1105231.3.1453_58.peg.
- Donepezil Metabolite M12 [extracellular space] → Donepezil Metabolite M12 [cytosol]. transport of D-Glucuronate Donepezil Metabolite M12, encoded by 1105231.3.1453_58.peg.
- Donepezil Metabolite M13 [extracellular space] → Donepezil Metabolite M13 [cytosol]. transport of D-Glucuronate Donepezil Metabolite M13, encoded by 1105231.3.1453_58.peg.
- Donepezil Metabolite M14 [extracellular space] → Donepezil Metabolite M14 [cytosol]. transport of D-Glucuronate Donepezil Metabolite M14, encoded by 1105231.3.1453_58.peg.
- Donepezil Metabolite M9 [cytosol] → Donepezil Metabolite M9 [extracellular space]. beta-glucuronidase reaction product export Donepezil Metabolite M9, no gene assigned.
- Etravarine Dihydroxylated Glucuronide [extracellular space] → Etravarine Dihydroxylated Glucuronide [cytosol]. transport of D-Glucuronate Etravarine Dihydroxylated Glucuronide, encoded by 1105231.3.1453_58.peg.
- Etravarine Dihydroxylated (M4, M5, M6) [cytosol] → Etravarine Dihydroxylated (M4, M5, M6) [extracellular space]. beta-glucuronidase reaction product export Etravarine Dihydroxylated (M4  M5  M6), no gene assigned.
- Dihydroxyvoriconazole Glucuronide [extracellular space] → Dihydroxyvoriconazole Glucuronide [cytosol]. transport of D-Glucuronate Dihydroxyvoriconazole Glucuronide, encoded by 1105231.3.1453_58.peg.
- Dihydroxyvoriconazole [cytosol] → Dihydroxyvoriconazole [extracellular space]. beta-glucuronidase reaction product export Dihydroxyvoriconazole, no gene assigned.
- ATP [cytosol] + 2-deoxy-D-ribose [extracellular space] + H2O [cytosol] → ADP [cytosol] + 2-deoxy-D-ribose [cytosol] + H+ [cytosol] + phosphate [cytosol]. Deoxyribose transport via ABC system, encoded by SAG0100_RS120075 and SAG0100_RS120080 and SAG0100_RS120070 and SAG0100_RS120085. MetaNetX MNXR53371.
- Dextrorphan O-Glucuronide [extracellular space] → Dextrorphan O-Glucuronide [cytosol]. transport of D-Glucuronate Dextrorphan O-Glucuronide, encoded by 1105231.3.1453_58.peg.
- Dextrorphan [cytosol] → Dextrorphan [extracellular space]. beta-glucuronidase reaction product export Dextrorphan, no gene assigned.
- H+ [extracellular space] + D-lactate [extracellular space] ⇌ H+ [cytosol] + D-lactate [cytosol]. D-Lactate Transport via Proton Symport, no gene assigned. MetaNetX MNXR97838.
- Efavirenz Glucuronide [extracellular space] → Efavirenz Glucuronide [cytosol]. transport of D-Glucuronate Efavirenz Glucuronide, encoded by 1105231.3.1453_58.peg.
- Efavirenz [cytosol] → Efavirenz [extracellular space]. beta-glucuronidase reaction product export Efavirenz, no gene assigned.
- Eltrombopag Glucuronide (M2) [extracellular space] → Eltrombopag Glucuronide (M2) [cytosol]. transport of D-Glucuronate Eltrombopag Glucuronide (M2), encoded by 1105231.3.1453_58.peg.
- Eltrombopag M3 (Glucuronide Conjugate) [extracellular space] → Eltrombopag M3 (Glucuronide Conjugate) [cytosol]. transport of D-Glucuronate Eltrombopag M3 (Glucuronide Conjugate), encoded by 1105231.3.1453_58.peg.
- Eltrombopag M4 (Glucuronide Conjugate) [extracellular space] → Eltrombopag M4 (Glucuronide Conjugate) [cytosol]. transport of D-Glucuronate Eltrombopag M4 (Glucuronide Conjugate), encoded by 1105231.3.1453_58.peg.
- Eltrombopag [cytosol] → Eltrombopag [extracellular space]. beta-glucuronidase reaction product export Eltrombopag, no gene assigned.
- Estradiol c [cytosol] → Estradiol c [extracellular space]. beta-glucuronidase reaction product export estradiol, no gene assigned.
- 17beta-estradiol 3-glucosiduronic acid [extracellular space] → 17beta-estradiol 3-glucosiduronic acid [cytosol]. Transport of estradiol-17-glucuronide, encoded by 1105231.3.1453_58.peg.
- Estriol c [cytosol] → Estriol c [extracellular space]. beta-glucuronidase reaction product export estriol, no gene assigned.
- Estrone cytosol [cytosol] → Estrone cytosol [extracellular space]. beta-glucuronidase reaction product export estrone, no gene assigned.
- estrone 3-glucosiduronic acid [extracellular space] → estrone 3-glucosiduronic acid [cytosol]. Transport of Estrone-3-glucuronide, encoded by 1105231.3.1453_58.peg.
- Ethanol [extracellular space] + H+ [extracellular space] ⇌ Ethanol [cytosol] + H+ [cytosol]. ethanol reversible transport via proton symport, no gene assigned.
- Ezetimibe Glucuronide [extracellular space] → Ezetimibe Glucuronide [cytosol]. transport of D-Glucuronate Ezetimibe Glucuronide, encoded by 1105231.3.1453_58.peg.
- Ezetimibe [cytosol] → Ezetimibe [extracellular space]. beta-glucuronidase reaction product export Ezetimibe, no gene assigned.
- ATP [cytosol] + Fe2+ [extracellular space] + H2O [cytosol] → ADP [cytosol] + Fe2+ [cytosol] + H+ [cytosol] + phosphate [cytosol]. iron (II) transport via ABC system, no gene assigned. MetaNetX MNXR2211.
- ATP [cytosol] + Fe3+ [extracellular space] + H2O [cytosol] → ADP [cytosol] + Fe3+ [cytosol] + H+ [cytosol] + phosphate [cytosol]. iron (III) transport via ABC system (EC 3.6.3.30), no gene assigned. MetaNetX MNXR2227.
- ATP [cytosol] + Ferrichrome [extracellular space] + H2O [cytosol] → ADP [cytosol] + Ferrichrome [cytosol] + H+ [cytosol] + phosphate [cytosol]. Ferrichrome transport via ABC module, encoded by (SAG0100_RS113760 and unknown genes and (SAG0100_RS111950 or SAG0100_RS113750) and unknown genes. MetaNetX MNXR2233.
- ATP [cytosol] + 2 Citrate [extracellular space] + Fe3+ [extracellular space] + H2O [cytosol] → ADP [cytosol] + 2 Citrate [cytosol] + Fe3+ [cytosol] + H+ [cytosol] + phosphate [cytosol]. iron (III) dicitrate transport via ABC system, encoded by SAG0100_RS113745. MetaNetX MNXR2236.
- Formate [extracellular space] ⇌ Formate [cytosol]. formate transport via diffusion, no gene assigned.
- D-Fructose [extracellular space] + Phosphoenolpyruvate [cytosol] → D-Fructose 1-phosphate [cytosol] + Pyruvate [cytosol]. D-fructose transport via PEP:Pyr PTS, encoded by unknown gene and SAG0100_RS121985 and SAG0100_RS121985 and SAG0100_RS121985 and SAG0100_RS114500. MetaNetX MNXR82881.
- fluvstatin-glucuronide [extracellular space] → fluvstatin-glucuronide [cytosol]. transport of D-Glucuronate fluvstatin-glucuronide, encoded by 1105231.3.1453_58.peg.
- des-isopropyl-dihydro-fluvastatin-tetranor-glucuronide [extracellular space] → des-isopropyl-dihydro-fluvastatin-tetranor-glucuronide [cytosol]. transport of D-Glucuronate des-isopropyl-dihydro-fluvastatin-tetranor-glucuronide, encoded by 1105231.3.1453_58.peg.
- des-isopropyl-dihydro-fluvastatin-tetranor [cytosol] → des-isopropyl-dihydro-fluvastatin-tetranor [extracellular space]. beta-glucuronidase reaction product export des-isopropyl-dihydro-fluvastatin-tetranor, no gene assigned.
- fluvastatin [cytosol] → fluvastatin [extracellular space]. beta-glucuronidase reaction product export fluvastatin, no gene assigned.
- galactitol [extracellular space] + Phosphoenolpyruvate [cytosol] → Galactitol 1-phosphate [cytosol] + Pyruvate [cytosol]. Galactitol transport via PEP:Pyr PTS, encoded by SAG0100_RS116030 and SAG0100_RS114500 and unknown genes. MetaNetX MNXR2532.
- ATP [cytosol] + D-Galactose [extracellular space] + H2O [cytosol] → ADP [cytosol] + D-Galactose [cytosol] + H+ [cytosol] + phosphate [cytosol]. D-galactose transport via ABC system (EC 3.6.3.17), no gene assigned. MetaNetX MNXR50923.
- D-Glucosamine [extracellular space] + Phosphoenolpyruvate [cytosol] → D-Glucosamine 6-phosphate [cytosol] + Pyruvate [cytosol]. D-glucosamine transport via PEP:Pyr PTS, encoded by unknown gene and SAG0100_RS114500. MetaNetX MNXR2545.
- ATP [cytosol] + gamma-butyrobetaine [extracellular space] + H2O [cytosol] → ADP [cytosol] + gamma-butyrobetaine [cytosol] + H+ [cytosol] + phosphate [cytosol]. gbbtn[c] ABC transport, encoded by SAG0100_RS115990 and SAG0100_RS115995 and SAG0100_RS115990. MetaNetX MNXR93926.
- glucuronide-conjugate of 3-methoxy-acetaminophen [extracellular space] → glucuronide-conjugate of 3-methoxy-acetaminophen [cytosol]. transport of D-Glucuronate glucuronide-conjugate of 3-methoxy-acetaminophen, encoded by 1105231.3.1453_58.peg.
- D-glucuronate [extracellular space] + H+ [extracellular space] ⇌ D-glucuronate [cytosol] + H+ [cytosol]. glucuronate transport in via proton symport, no gene assigned. MetaNetX MNXR2684.
- ATP [cytosol] + D-glucose [extracellular space] + H2O [cytosol] → ADP [cytosol] + D-glucose [cytosol] + H+ [cytosol] + phosphate [cytosol]. D-glucose transport via ABC system (EC 3.6.3.17), encoded by SAG0100_RS116365. MetaNetX MNXR93922.
- D-glucose [extracellular space] + Phosphoenolpyruvate [cytosol] → D-Glucose 6-phosphate [cytosol] + Pyruvate [cytosol]. D-glucose transport via PEP:Pyr PTS, encoded by unknown genes and SAG0100_RS114500 and unknown gene) or (SAG0100_RS116525 and SAG0100_RS116525). MetaNetX MNXR93928.
- ATP [cytosol] + L-glutamine [extracellular space] + H2O [cytosol] → ADP [cytosol] + L-glutamine [cytosol] + H+ [cytosol] + phosphate [cytosol]. L-glutamine transport via ABC system (EC 3.6.3.21), encoded by 1105231.3.2046_24.peg. MetaNetX MNXR2704.
- Galantamine Glucuronide [extracellular space] → Galantamine Glucuronide [cytosol]. transport of D-Glucuronate Galantamine Glucuronide, encoded by 1105231.3.1453_58.peg.
- Galantamine [cytosol] → Galantamine [extracellular space]. beta-glucuronidase reaction product export Galantamine, no gene assigned.
- L-glutamate [extracellular space] + H+ [extracellular space] ⇌ L-glutamate [cytosol] + H+ [cytosol]. L-glutamate transport via proton symport, reversible, no gene assigned. MetaNetX MNXR31615.
- ATP [cytosol] + Glycyl-L-asparagine [extracellular space] + H2O [cytosol] → ADP [cytosol] + Glycyl-L-asparagine [cytosol] + H+ [cytosol] + phosphate [cytosol]. Glycyl-L-asparagine transport via ABC system, encoded by SAG0100_RS120245 or (SAG0100_RS112495 or SAG0100_RS120235) or SAG0100_RS120240 or SAG0100_RS120225. MetaNetX MNXR66738.
- ATP [cytosol] + Glycyl-L-aspartate [extracellular space] + H2O [cytosol] → ADP [cytosol] + Glycyl-L-aspartate [cytosol] + H+ [cytosol] + phosphate [cytosol]. Glycyl-L-aspartate transport via ABC system, encoded by SAG0100_RS120245 or (SAG0100_RS120235 or SAG0100_RS112495) or SAG0100_RS120240 or SAG0100_RS120225. MetaNetX MNXR66732.
- ATP [cytosol] + glycine betaine [extracellular space] + H2O [cytosol] → ADP [cytosol] + glycine betaine [cytosol] + H+ [cytosol] + phosphate [cytosol]. Glycine betaine transport via ABC system, encoded by (SAG0100_RS115990 and SAG0100_RS115995 and SAG0100_RS115990) or SAG0100_RS119095 or SAG0100_RS0111310 or SAG0100_RS115995. MetaNetX MNXR2744.
- Glycerol 3-phosphate [extracellular space] + H+ [extracellular space] ⇌ Glycerol 3-phosphate [cytosol] + H+ [cytosol]. glycerol-3-phosphate transport in via proton symport, encoded by SAG0100_RS112155 or WP_000914221.1. MetaNetX MNXR27795.
- ATP [cytosol] + Gly-Cys [extracellular space] + H2O [cytosol] → ADP [cytosol] + Gly-Cys [cytosol] + H+ [cytosol] + phosphate [cytosol]. Gly-Cys ABC transporter, encoded by SAG0100_RS120245 or (SAG0100_RS112495 or SAG0100_RS120235) or SAG0100_RS120240 or SAG0100_RS120225. MetaNetX MNXR29608.
- Glycerol [cytosol] ⇌ Glycerol [extracellular space]. Glycerol Transport via Channel, encoded by SAG0100_RS113090 or SAG0100_RS120975. MetaNetX MNXR100343.
- ATP [cytosol] + Glycyl-L-glutamine [extracellular space] + H2O [cytosol] → ADP [cytosol] + Glycyl-L-glutamine [cytosol] + H+ [cytosol] + phosphate [cytosol]. Glycyl-L-glutamine transport via ABC system, encoded by SAG0100_RS120245 or (SAG0100_RS120235 or SAG0100_RS112495) or SAG0100_RS120240 or SAG0100_RS120225. MetaNetX MNXR66739.
- ATP [cytosol] + Glycyl-L-glutamate [extracellular space] + H2O [cytosol] → ADP [cytosol] + Glycyl-L-glutamate [cytosol] + H+ [cytosol] + phosphate [cytosol]. Glycyl-L-glutamate transport via ABC system, encoded by SAG0100_RS120245 or (SAG0100_RS112495 or SAG0100_RS120235) or SAG0100_RS120240 or SAG0100_RS120225. MetaNetX MNXR66729.
- Glycylleucine [extracellular space] + H+ [extracellular space] → Glycylleucine [cytosol] + H+ [cytosol]. Transport of Glycylleucine by the Apical Pept1 Amino Acid Transporters, encoded by SAG0100_RS120245 or (SAG0100_RS112495 or SAG0100_RS120235) or SAG0100_RS120240 or SAG0100_RS120225. MetaNetX MNXR100350.
- ATP [cytosol] + Glycyl-L-methionine [extracellular space] + H2O [cytosol] → ADP [cytosol] + Glycyl-L-methionine [cytosol] + H+ [cytosol] + phosphate [cytosol]. Glycyl-L-methionine transport via ABC system, encoded by SAG0100_RS120245 or (SAG0100_RS120235 or SAG0100_RS112495) or SAG0100_RS120240 or SAG0100_RS120225. MetaNetX MNXR66730.
- ATP [cytosol] + Glycylphenylalanine [extracellular space] + H2O [cytosol] → ADP [cytosol] + Glycylphenylalanine [cytosol] + H+ [cytosol] + phosphate [cytosol]. Glycyl-L-phenylalanine transport via ABC system, encoded by SAG0100_RS120245 or (SAG0100_RS112495 or SAG0100_RS120235) or SAG0100_RS120240 or SAG0100_RS120225. MetaNetX MNXR29610.
- ATP [cytosol] + Glycylproline [extracellular space] + H2O [cytosol] → ADP [cytosol] + Glycylproline [cytosol] + H+ [cytosol] + phosphate [cytosol]. Glycyl-L-proline transport via ABC system, encoded by SAG0100_RS120245 or (SAG0100_RS120235 or SAG0100_RS112495) or SAG0100_RS120240 or SAG0100_RS120225. MetaNetX MNXR27780.
- ATP [cytosol] + Glycyl-L-tyrosine [extracellular space] + H2O [cytosol] → ADP [cytosol] + Glycyl-L-tyrosine [cytosol] + H+ [cytosol] + phosphate [cytosol]. Glycyl-L-tyrosine transport via ABC system, encoded by SAG0100_RS120245 or (SAG0100_RS112495 or SAG0100_RS120235) or SAG0100_RS120240 or SAG0100_RS120225. MetaNetX MNXR29611.
- Gemfibrozil 1-O-Beta-Glucuronide [extracellular space] → Gemfibrozil 1-O-Beta-Glucuronide [cytosol]. transport of D-Glucuronate Gemfibrozil 1-O-Beta-Glucuronide, encoded by 1105231.3.1453_58.peg.
- M3 Glucuronide [extracellular space] → M3 Glucuronide [cytosol]. transport of D-Glucuronate M3 Glucuronide, encoded by 1105231.3.1453_58.peg.
- Gemfibrozil M3 (Benzoic Acid Metabolite) [cytosol] → Gemfibrozil M3 (Benzoic Acid Metabolite) [extracellular space]. beta-glucuronidase reaction product export Gemfibrozil M3 (Benzoic Acid Metabolite), no gene assigned.
- M2 Glucuronide [extracellular space] → M2 Glucuronide [cytosol]. transport of D-Glucuronate M2 Glucuronide, encoded by 1105231.3.1453_58.peg.
- Gemfibrozil M2 (Benzyl Alcohol Metabolite) [cytosol] → Gemfibrozil M2 (Benzyl Alcohol Metabolite) [extracellular space]. beta-glucuronidase reaction product export Gemfibrozil M2 (Benzyl Alcohol Metabolite), no gene assigned.
- M1 Glucuronide [extracellular space] → M1 Glucuronide [cytosol]. transport of D-Glucuronate M1 Glucuronide, encoded by 1105231.3.1453_58.peg.
- Gemfibrozil M1 (4-Ring Hydroxylated Metabolite) [cytosol] → Gemfibrozil M1 (4-Ring Hydroxylated Metabolite) [extracellular space]. beta-glucuronidase reaction product export Gemfibrozil M1 (4-Ring Hydroxylated Metabolite), no gene assigned.
- Gemfibrozil [cytosol] → Gemfibrozil [extracellular space]. beta-glucuronidase reaction product export Gemfibrozil, no gene assigned.
- glucuronide-thiomethyl-acetaminophen conjugate [extracellular space] → glucuronide-thiomethyl-acetaminophen conjugate [cytosol]. transport of D-Glucuronate glucuronide-thiomethyl-acetaminophen conjugate, encoded by 1105231.3.1453_58.peg.
- H2O [extracellular space] ⇌ H2O [cytosol]. H2O Transport via Diffusion, no gene assigned. MetaNetX MNXR98641.
- ATP [cytosol] + H2O [cytosol] + Protoheme [extracellular space] → ADP [cytosol] + H+ [cytosol] + Protoheme [cytosol] + phosphate [cytosol]. Heme transport via ABC system (EC 3.6.3.41), no gene assigned. MetaNetX MNXR76153.
- L-histidine [cytosol] ⇌ L-histidine [extracellular space]. Transport of L-Histidine by Y+ Transporter, encoded by 1105231.3.2033_16.peg.
- 4-Amino-5-hydroxymethyl-2-methylpyrimidine [extracellular space] + ATP [cytosol] + H2O [cytosol] → 4-Amino-5-hydroxymethyl-2-methylpyrimidine [cytosol] + ADP [cytosol] + H+ [cytosol] + phosphate [cytosol]. Hydroxymethylpyrimidine transport via ABC, encoded by 1105231.3.1590_26.peg or 1105231.3.1591_29.peg or 1105231.3.1592_28.peg.
- Hesperetin 3,7-Diglucuronide [extracellular space] → Hesperetin 3,7-Diglucuronide [cytosol]. transport of D-Glucuronate Hesperetin 3 7-Diglucuronide, encoded by 1105231.3.1453_58.peg.
- Hesperetin 3-O-Glucuronide 7-Sulfate [extracellular space] → Hesperetin 3-O-Glucuronide 7-Sulfate [cytosol]. transport of D-Glucuronate Hesperetin 3-O-Glucuronide 7-Sulfate, encoded by 1105231.3.1453_58.peg.
- Hesperetin 3-O-Sulfate [cytosol] → Hesperetin 3-O-Sulfate [extracellular space]. beta-glucuronidase reaction product export Hesperetin 3-O-Sulfate, no gene assigned.
- Hesperetin 7-O-Glucuronide 3-Sulfate [extracellular space] → Hesperetin 7-O-Glucuronide 3-Sulfate [cytosol]. transport of D-Glucuronate Hesperetin 7-O-Glucuronide 3-Sulfate, encoded by 1105231.3.1453_58.peg.
- Hesperetin 7-O-Sulfate [cytosol] → Hesperetin 7-O-Sulfate [extracellular space]. beta-glucuronidase reaction product export Hesperetin 7-O-Sulfate, no gene assigned.
- Hesperetin [cytosol] → Hesperetin [extracellular space]. beta-glucuronidase reaction product export Hesperetin, no gene assigned.
- ibuprofen acyl glucuronide [extracellular space] → ibuprofen acyl glucuronide [cytosol]. transport of D-Glucuronate ibuprofen acyl glucuronide, encoded by 1105231.3.1453_58.peg.
- ibuprofen-S [cytosol] → ibuprofen-S [extracellular space]. beta-glucuronidase reaction product export ibuprofen-S, no gene assigned.
- ATP [cytosol] + H2O [cytosol] + L-isoleucine [extracellular space] → ADP [cytosol] + H+ [cytosol] + L-isoleucine [cytosol] + phosphate [cytosol]. L-isoleucine transport via ABC system, encoded by 1105231.3.1943_22.peg or 1105231.3.1944_23.peg or 1105231.3.1945_26.peg or 1105231.3.1946_25.peg or 1105231.3.1947_24.peg. MetaNetX MNXR3094.
- L-isoleucine [extracellular space] ⇌ L-isoleucine [cytosol]. Transport of L-Isoleucine  via Diffusion, encoded by 1105231.3.2172_29.peg. MetaNetX MNXR100824.
- H+ [extracellular space] + L-isoleucine [extracellular space] → H+ [cytosol] + L-isoleucine [cytosol]. L isoleucine transport in via proton symport, encoded by SAG0100_RS113020 or SAG0100_RS112660.
- L-isoleucine [extracellular space] + Sodium [extracellular space] → L-isoleucine [cytosol] + Sodium [cytosol]. Transport of L-Isoleucine  via Sodium Symport, encoded by 1105231.3.1891_27.peg. MetaNetX MNXR100823.
- Indomethacin Glucuronide [extracellular space] → Indomethacin Glucuronide [cytosol]. transport of D-Glucuronate Indomethacin Glucuronide, encoded by 1105231.3.1453_58.peg.
- Indomethacin [cytosol] → Indomethacin [extracellular space]. beta-glucuronidase reaction product export Indomethacin, no gene assigned.
- Indanyl Glucuronide M1 [extracellular space] → Indanyl Glucuronide M1 [cytosol]. transport of D-Glucuronate Indanyl Glucuronide M1, encoded by 1105231.3.1453_58.peg.
- Indinavir [cytosol] → Indinavir [extracellular space]. beta-glucuronidase reaction product export Indinavir, no gene assigned.
- Isosorbide 5-Mononitrate 2-Beta-D-Glucuronide [extracellular space] → Isosorbide 5-Mononitrate 2-Beta-D-Glucuronide [cytosol]. transport of D-Glucuronate Isosorbide 5-Mononitrate 2-Beta-D-Glucuronide, encoded by 1105231.3.1453_58.peg.
- Isosorbide 5-Mononitrate [cytosol] → Isosorbide 5-Mononitrate [extracellular space]. beta-glucuronidase reaction product export Isosorbide 5-Mononitrate, no gene assigned.
- Ketoprofen Glucuronide [extracellular space] → Ketoprofen Glucuronide [cytosol]. transport of D-Glucuronate Ketoprofen Glucuronide, encoded by 1105231.3.1453_58.peg.
- Ketoprofen (2-(3-Benzoylphenyl)Propionic Acid) [cytosol] → Ketoprofen (2-(3-Benzoylphenyl)Propionic Acid) [extracellular space]. beta-glucuronidase reaction product export Ketoprofen (2-(3-Benzoylphenyl)Propionic Acid), no gene assigned.
- Lactose [extracellular space] + Phosphoenolpyruvate [cytosol] → Lactose 6-phosphate [cytosol] + Pyruvate [cytosol]. Lactose transport via PEP:Pyr PTS (EC 2.8.3.1), encoded by SAG0100_RS121575 or SAG0100_RS121580 or SAG0100_RS121575. MetaNetX MNXR3198.
- ATP [cytosol] + H2O [cytosol] + L-leucine [extracellular space] → ADP [cytosol] + H+ [cytosol] + L-leucine [cytosol] + phosphate [cytosol]. L-leucine transport via ABC system, encoded by 1105231.3.1943_22.peg or 1105231.3.1944_23.peg or 1105231.3.1945_26.peg or 1105231.3.1946_25.peg or 1105231.3.1947_24.peg. MetaNetX MNXR3222.
- H+ [extracellular space] + L-leucine [extracellular space] ⇌ H+ [cytosol] + L-leucine [cytosol]. L-leucine reversible transport via proton symport, encoded by SAG0100_RS113020 or SAG0100_RS112660. MetaNetX MNXR3223.
- L-leucine [extracellular space] + Sodium [extracellular space] → L-leucine [cytosol] + Sodium [cytosol]. Transport of L-Leucine via Sodium Symport, encoded by 1105231.3.1891_27.peg. MetaNetX MNXR101056.
- Losartan-E3174/ losartan-M6 [cytosol] → Losartan-E3174/ losartan-M6 [extracellular space]. beta-glucuronidase reaction product export Losartan-E3174/ losartan-M6, no gene assigned.
- Losartan-N1-glucuronide [extracellular space] → Losartan-N1-glucuronide [cytosol]. transport of D-Glucuronate Losartan-N1-glucuronide, encoded by 1105231.3.1453_58.peg.
- Losartan-M4 (glucuronide derivative) [extracellular space] → Losartan-M4 (glucuronide derivative) [cytosol]. transport of D-Glucuronate Losartan-M4 (glucuronide derivative), encoded by 1105231.3.1453_58.peg.
- Losartan-N2-glucuronide / Losartan-M7 [extracellular space] → Losartan-N2-glucuronide / Losartan-M7 [cytosol]. transport of D-Glucuronate Losartan-N2-glucuronide / Losartan-M7, encoded by 1105231.3.1453_58.peg.
- Losartan [cytosol] → Losartan [extracellular space]. beta-glucuronidase reaction product export Losartan, no gene assigned.
- H+ [extracellular space] + L-lysine [extracellular space] ⇌ H+ [cytosol] + L-lysine [cytosol]. L-lysine reversible transport via proton symport, encoded by 1105231.3.409_25.peg. MetaNetX MNXR3355.
- H+ [extracellular space] + L-lactate [extracellular space] ⇌ H+ [cytosol] + L-lactate [cytosol]. L-Lactate Reversible Transport via Proton Symport, no gene assigned. MetaNetX MNXR101277.
- ATP [cytosol] + H2O [cytosol] + Maltohexaose [extracellular space] → ADP [cytosol] + H+ [cytosol] + Maltohexaose [cytosol] + phosphate [cytosol]. maltohexaose transport via ABC system, encoded by SAG0100_RS112180 or SAG0100_RS112185 or SAG0100_RS112175. MetaNetX MNXR55687.
- ATP [cytosol] + H2O [cytosol] + maltotriose [extracellular space] → ADP [cytosol] + H+ [cytosol] + maltotriose [cytosol] + phosphate [cytosol]. Maltotriose transport via ABC system (EC 3.6.3), encoded by SAG0100_RS112185 and SAG0100_RS112175 and SAG0100_RS112180 and unknown gene. MetaNetX MNXR55689.
- ATP [cytosol] + H2O [cytosol] + Maltose [extracellular space] → ADP [cytosol] + H+ [cytosol] + Maltose [cytosol] + phosphate [cytosol]. maltose transport via ABC system (EC 3.6.3.19), encoded by SAG0100_RS116365 or (SAG0100_RS112185 and SAG0100_RS112175 and SAG0100_RS112180). MetaNetX MNXR3403.
- Maltose [extracellular space] + Phosphoenolpyruvate [cytosol] → Maltose 6-phosphate [cytosol] + Pyruvate [cytosol]. maltose transport via PEP:Pyr PTS, encoded by SAG0100_RS116525 and SAG0100_RS114500 and SAG0100_RS116525 and unknown gene. MetaNetX MNXR3404.
- D-Mannose [extracellular space] + Phosphoenolpyruvate [cytosol] → D-Mannose 6-phosphate [cytosol] + Pyruvate [cytosol]. D-mannose transport via PEP:Pyr PTS, encoded by (SAG0100_RS120350 or SAG0100_RS116475) or (unknown gene and SAG0100_RS120360 and SAG0100_RS114500 and SAG0100_RS120355 and SAG0100_RS120360). MetaNetX MNXR3429.
- Midazolam-Glucuronide [extracellular space] → Midazolam-Glucuronide [cytosol]. transport of D-Glucuronate Midazolam-glucuronide, encoded by 1105231.3.1453_58.peg.
- Midazolam Glucuronide [extracellular space] → Midazolam Glucuronide [cytosol]. transport of D-Glucuronate Midazolam Glucuronide, encoded by 1105231.3.1453_58.peg.
- Midazolam [cytosol] → Midazolam [extracellular space]. beta-glucuronidase reaction product export Midazolam, no gene assigned.
- ATP [cytosol] + H2O [cytosol] + L-methionyl-L-alanine [extracellular space] → ADP [cytosol] + H+ [cytosol] + L-methionyl-L-alanine [cytosol] + phosphate [cytosol]. L-methionyl-L-alanine transport via ABC system, encoded by SAG0100_RS120245 or (SAG0100_RS112495 or SAG0100_RS120235) or SAG0100_RS120240 or SAG0100_RS120225. MetaNetX MNXR79907.
- ATP [cytosol] + H2O [cytosol] + D-Methionine [extracellular space] → ADP [cytosol] + H+ [cytosol] + D-Methionine [cytosol] + phosphate [cytosol]. D-methionine transport via ABC system, encoded by (SAG0100_RS113930 or SAG0100_RS113045 or SAG0100_RS114720) and unknown gene and (SAG0100_RS113030 or SAG0100_RS114725). MetaNetX MNXR3489.
- ATP [cytosol] + H2O [cytosol] + L-Methionine Sulfoxide [extracellular space] → ADP [cytosol] + H+ [cytosol] + L-Methionine Sulfoxide [cytosol] + phosphate [cytosol]. L-methionine S-oxide transport via ABC system, encoded by (SAG0100_RS114725 or SAG0100_RS113030) and unknown gene and (SAG0100_RS113930 or SAG0100_RS113045 or SAG0100_RS114720). MetaNetX MNXR3496.
- ATP [cytosol] + H2O [cytosol] + L-methionine-R-sulfoxide [extracellular space] → ADP [cytosol] + H+ [cytosol] + L-methionine-R-sulfoxide [cytosol] + phosphate [cytosol]. L-methionine R-oxide transport via ABC system, encoded by unknown gene and (SAG0100_RS114720 or SAG0100_RS113930 or SAG0100_RS113045) and (SAG0100_RS113030 or SAG0100_RS114725). MetaNetX MNXR27805.
- ATP [cytosol] + H2O [cytosol] + L-methionine [extracellular space] → ADP [cytosol] + H+ [cytosol] + L-methionine [cytosol] + phosphate [cytosol]. L-methionine transport via ABC system, encoded by 1105231.3.1695_25.peg or 1105231.3.1888_23.peg or 1105231.3.1893_26.peg or 1105231.3.1894_27.peg or 1105231.3.1895_28.peg or 1105231.3.238_23.peg or 1105231.3.673_23.peg. MetaNetX MNXR3503.
- Misonidazole Glucuronide [extracellular space] → Misonidazole Glucuronide [cytosol]. transport of D-Glucuronate Misonidazole Glucuronide, encoded by 1105231.3.1453_58.peg.
- Misonidazole [cytosol] → Misonidazole [extracellular space]. beta-glucuronidase reaction product export Misonidazole, no gene assigned.
- Menaquinone 7 [extracellular space] → Menaquinone 7 [cytosol]. Menaquinone secretion (menaquinone 7), no gene assigned. MetaNetX MNXR80882.
- D-Mannitol [extracellular space] + Phosphoenolpyruvate [cytosol] → D-Mannitol 1-phosphate [cytosol] + Pyruvate [cytosol]. mannitol transport via PEP:Pyr PTS, encoded by unknown genes and SAG0100_RS114500 and unknown gene. MetaNetX MNXR38088.
- ATP [cytosol] + H2O [cytosol] + Mn2+ [extracellular space] → ADP [cytosol] + H+ [cytosol] + Mn2+ [cytosol] + phosphate [cytosol]. manganese transport via ABC system (EC 3.6.3.35), encoded by unknown gene and SAG0100_RS112555 and SAG0100_RS112565 and SAG0100_RS112560. MetaNetX MNXR19986.
- H+ [extracellular space] + Mn2+ [extracellular space] → H+ [cytosol] + Mn2+ [cytosol]. manganese transport in via proton symport, encoded by SAG0100_RS114870 or SAG0100_RS111545. MetaNetX MNXR69476.
- Morphine 3-Glucuronide [extracellular space] → Morphine 3-Glucuronide [cytosol]. transport of D-Glucuronate Morphine 3-Glucuronide, encoded by 1105231.3.1453_58.peg.
- Morphine 6-Glucuronide [extracellular space] → Morphine 6-Glucuronide [cytosol]. transport of D-Glucuronate Morphine 6-Glucuronide, encoded by 1105231.3.1453_58.peg.
- Morphine [cytosol] → Morphine [extracellular space]. beta-glucuronidase reaction product export Morphine, no gene assigned.
- Metronidazole Beta-D-Glucuronide [extracellular space] → Metronidazole Beta-D-Glucuronide [cytosol]. transport of D-Glucuronate Metronidazole Beta-D-Glucuronide, encoded by 1105231.3.1453_58.peg.
- Metronidazole [cytosol] → Metronidazole [extracellular space]. beta-glucuronidase reaction product export Metronidazole, no gene assigned.
- ATP [cytosol] + H2O [cytosol] + Nicotinate [extracellular space] → ADP [cytosol] + H+ [cytosol] + Nicotinate [cytosol] + phosphate [cytosol]. Nicotinic acid transport in via ABC transporter, encoded by 1105231.3.1923.peg.
- H+ [extracellular space] + Sodium [cytosol] ⇌ H+ [cytosol] + Sodium [extracellular space]. Sodium Proton Antiporter (H:Na Is 1:1), encoded by (SAG0100_RS113955 or SAG0100_RS116185) or (unknown gene and (SAG0100_RS113955 or SAG0100_RS116185)). MetaNetX MNXR101803.
- Ammonium [extracellular space] ⇌ Ammonium [cytosol]. Transport of Ammonium ion (EC 3.2.1.18), no gene assigned. MetaNetX MNXR82602.
- Nisoldipine (M5) Glucuronide [extracellular space] → Nisoldipine (M5) Glucuronide [cytosol]. transport of D-Glucuronate Nisoldipine (M5) Glucuronide, encoded by 1105231.3.1453_58.peg.
- Nisoldipine (M5) [cytosol] → Nisoldipine (M5) [extracellular space]. beta-glucuronidase reaction product export Nisoldipine (M5), no gene assigned.
- Norverapamil Glucuronide [extracellular space] → Norverapamil Glucuronide [cytosol]. transport of D-Glucuronate Norverapamil Glucuronide, encoded by 1105231.3.1453_58.peg.
- Norverapamil [cytosol] → Norverapamil [extracellular space]. beta-glucuronidase reaction product export Norverapamil, no gene assigned.
- N-Hydroxylated Phenacetin Glucuronide [extracellular space] → N-Hydroxylated Phenacetin Glucuronide [cytosol]. transport of D-Glucuronate N-Hydroxylated Phenacetin Glucuronide, encoded by 1105231.3.1453_58.peg.